Pathway: Pentose phosphate pathway - Helicobacter pylori 908
KEGG pathway hpi00030
Organism: Helicobacter pylori 908 (Prokaryotes > Bacteria > Campylobacterota > Helicobacter)
Derived from the reference map by orthology, which does not show that the pathway is active here.
Class: Metabolism > Carbohydrate metabolism

Pentose phosphate pathway, non-oxidative phase, fructose-6P => ribose-5P (module M00007, complete in this genome)
Step 1: D-Fructose 6-phosphate + D-Glyceraldehyde 3-phosphate <=> D-Erythrose 4-phosphate + D-Xylulose 5-phosphate (R01067, EC 2.2.1.1). Catalysed by transketolase: tktA (hp908_0372).
Step 2: D-Erythrose 4-phosphate + D-Fructose 6-phosphate <=> Sedoheptulose 7-phosphate + D-Glyceraldehyde 3-phosphate. Sedoheptulose 7-phosphate + D-Glyceraldehyde 3-phosphate <=> D-Erythrose 4-phosphate + D-Fructose 6-phosphate (R08575, EC 2.2.1.2). Catalysed by transaldolase: tal (hp908_1480).
Step 3: Sedoheptulose 7-phosphate + D-Glyceraldehyde 3-phosphate <=> D-Ribose 5-phosphate + D-Xylulose 5-phosphate (R01641, EC 2.2.1.1). Catalysed by transketolase: tktA.
Step 4: D-Xylulose 5-phosphate <=> D-Ribulose 5-phosphate. D-Ribulose 5-phosphate <=> D-Xylulose 5-phosphate (R01529, EC 5.1.3.1). Catalysed by ribulose-phosphate 3-epimerase: rpe (hp908_1543).
Step 5: D-Ribulose 5-phosphate <=> D-Ribose 5-phosphate. D-Ribose 5-phosphate <=> D-Ribulose 5-phosphate (R01056, EC 5.3.1.6). Catalysed by ribose 5-phosphate isomerase B: rpi (hp908_0581).

Entner-Doudoroff pathway, glucose-6P => glyceraldehyde-3P + pyruvate (module M00008, complete in this genome)
Step 1: beta-D-Glucose 6-phosphate => D-Glucono-1,5-lactone 6-phosphate. beta-D-Glucose 6-phosphate + NADP+ <=> D-Glucono-1,5-lactone 6-phosphate + NADPH + H+ (R02736, EC 1.1.1.363, 1.1.1.49). Catalysed by glucose-6-phosphate 1-dehydrogenase: zwf (hp908_1093).
Step 2: D-Glucono-1,5-lactone 6-phosphate => 6-Phospho-D-gluconate. D-Glucono-1,5-lactone 6-phosphate + H2O <=> 6-Phospho-D-gluconate (R02035, EC 3.1.1.31). Catalysed by 6-phosphogluconolactonase: hp908_1094.
Step 3: 6-Phospho-D-gluconate => 2-Dehydro-3-deoxy-6-phospho-D-gluconate. 6-Phospho-D-gluconate <=> 2-Dehydro-3-deoxy-6-phospho-D-gluconate + H2O (R02036, EC 4.2.1.12). Catalysed by phosphogluconate dehydratase: edd (hp908_1092).
Step 4: 2-Dehydro-3-deoxy-6-phospho-D-gluconate <=> D-Glyceraldehyde 3-phosphate + Pyruvate (R05605, EC 4.1.2.14). Catalysed by 2-dehydro-3-deoxyphosphogluconate aldolase / (4S)-4-hydroxy-2-oxoglutarate aldolase: hp908_1091.

Pentose phosphate pathway (Pentose phosphate cycle) (module M00004, partly present)
Step 1: beta-D-Glucose 6-phosphate => D-Glucono-1,5-lactone 6-phosphate. Reaction R02736 (zwf), as in step 1 of module M00008. Alternatively: beta-D-Glucose 6-phosphate + NAD+ <=> D-Glucono-1,5-lactone 6-phosphate + NADH + H+ (R10907, EC 1.1.1.363). Catalysed by glucose-6-phosphate 1-dehydrogenase: zwf.
Step 2: D-Glucono-1,5-lactone 6-phosphate => 6-Phospho-D-gluconate. Reaction R02035 (hp908_1094), as in step 2 of module M00008.
Step 3: 6-Phospho-D-gluconate => D-Ribulose 5-phosphate. Reaction R01528 or R10221. No gene is listed for this step.
Step 4: D-Ribulose 5-phosphate <=> D-Xylulose 5-phosphate. Reaction R01529 (rpe), as in step 4 of module M00007.
Step 5: From the product of step 3: D-Ribulose 5-phosphate <=> D-Ribose 5-phosphate. Reaction R01056 (rpi), as in step 5 of module M00007.
Step 6: D-Ribose 5-phosphate + D-Xylulose 5-phosphate <=> Sedoheptulose 7-phosphate + D-Glyceraldehyde 3-phosphate. Reaction R01641 (tktA), as in step 3 of module M00007.
Step 7: Sedoheptulose 7-phosphate + D-Glyceraldehyde 3-phosphate <=> D-Erythrose 4-phosphate + D-Fructose 6-phosphate. Reaction R08575 (tal), as in step 2 of module M00007.
Step 8: D-Erythrose 4-phosphate + D-Xylulose 5-phosphate <=> D-Fructose 6-phosphate + D-Glyceraldehyde 3-phosphate. Reaction R01067 (tktA), as in step 1 of module M00007.
Step 9: D-Fructose 6-phosphate <=> alpha-D-Glucose 6-phosphate. alpha-D-Glucose 6-phosphate <=> D-Fructose 6-phosphate (R13199, EC 5.3.1.9). Catalysed by glucose-6-phosphate isomerase: pgi (hp908_1164).
Step 10: alpha-D-Glucose 6-phosphate <=> beta-D-Glucose 6-phosphate (R02739, EC 5.3.1.9). Catalysed by glucose-6-phosphate isomerase: pgi.

Further reactions
  D-Fructose 1,6-bisphosphate <=> D-Glyceraldehyde 3-phosphate. D-Fructose 1,6-bisphosphate <=> Glycerone phosphate + D-Glyceraldehyde 3-phosphate (R01068, EC 4.1.2.13). Catalysed by fructose-bisphosphate aldolase, class II: fba (hp908_0184).
  D-Ribose 5-phosphate <=> 5-Phospho-alpha-D-ribose 1-diphosphate. ATP + D-Ribose 5-phosphate <=> AMP + 5-Phospho-alpha-D-ribose 1-diphosphate (R01049, EC 2.7.6.1). Catalysed by ribose-phosphate pyrophosphokinase: prsA (hp908_0754).
  D-Fructose 1,6-bisphosphate => D-Fructose 6-phosphate. D-Fructose 1,6-bisphosphate + H2O <=> D-Fructose 6-phosphate + Orthophosphate (R00762, EC 3.1.3.11). Catalysed by fructose-1,6-bisphosphatase I: fbp (hp908_1544).
  alpha-D-Glucose 6-phosphate <=> beta-D-Fructose 6-phosphate (R02740, EC 5.3.1.9). Catalysed by glucose-6-phosphate isomerase: pgi.
  alpha-D-Ribose 1-phosphate <=> D-Ribose 5-phosphate (R01057, EC 5.4.2.2, 5.4.2.7). Catalysed by phosphopentomutase: hp908_1180; phosphomannomutase / phosphoglucomutase: hp908_1275.
  2-Deoxy-D-ribose 1-phosphate <=> 2-Deoxy-D-ribose 5-phosphate (R02749, EC 5.4.2.7). Catalysed by phosphopentomutase: hp908_1180.

Modules complete in this genome
  PRPP biosynthesis, ribose-5P => PRPP (M00005)
  Pentose phosphate pathway, non-oxidative phase, fructose-6P => ribose-5P (M00007)
  Entner-Doudoroff pathway, glucose-6P => glyceraldehyde-3P + pyruvate (M00008)
